MetaCyc:GDP-mannose biosynthesis in an organism or community that the file does not name
Subsystem of Model Exported from COBRA Toolbox (emilpaulitz/PCM), a genome-scale metabolic model of an organism or community that the file does not name. It holds 3 reactions and 1 gene.

1. D-mannose-6-phosphate aldose-ketose-isomerase
   2 H+, proton + D-Mannose 6-phosphate -> D-Fructose 6-phosphate  (chloroplast)
   Note: Evidence and GPR from Uniprot or BRENDA

2. alpha-D-Glucose 6-phosphate ketol-isomerase (reversible), EC 5.3.1.9
   D-Fructose 6-phosphate -> alpha-D-Glucose 6-phosphate  (chloroplast)
   Genes: ATJea_4G31440

3. alpha-D-Glucose 6-phosphate ketol-isomerase, EC 5.3.1.9
   alpha-D-Glucose 6-phosphate -> D-Fructose 6-phosphate  (chloroplast)
   Genes: ATJea_4G31440